AGORA2 Streptococcus mutans NN2025: Urea cycle
Organism: Streptococcus mutans NN2025
8 reactions and 7 genes.

1. N-acetylglutamate synthase, EC 2.3.1.1
   Acetyl-CoA + L-glutamate -> N-acetyl-L-glutamate(2-) + CoA + H+  (cytosol)
   Genes: 511691.3.1328_19_1.peg or 511691.3.1328_19_1.peg
   MetaNetX MNXR30582

2. Acetylornithine deacetylase, reversible, EC 3.5.1.14, 3.5.1.16
   N(2)-acetyl-L-ornithine + H2O <-> Acetate + Ornithine  (cytosol)
   Genes: 511691.3.1326_8.peg
   MetaNetX MNXR30607

3. Glycine Amidinotransferase, Cytosolic, EC 2.1.4.1
   L-arginine + Glycine <-> guanidinoacetic acid + Ornithine  (cytosol)
   Genes: SMUNN2025_RS07580
   MetaNetX MNXR100312

4. ornithine carbamoyltransferase, EC 2.1.3.3
   Carbamoyl phosphate + Ornithine <-> L-citrulline + H+ + phosphate  (cytosol)
   Genes: 511691.3.1412_21.peg
   MetaNetX MNXR51003

5. Ornithine Decarboxylase, EC 4.1.1.17
   H+ + Ornithine -> CO2 + Putrescine  (cytosol)
   Genes: SMUNN2025_RS02215 or WP_002262554.1
   Rhea 22967; KEGG R00670; MetaNetX MNXR102209

6. Spermidine Synthase, EC 2.5.1.16
   S-Adenosylmethioninamine + Putrescine -> 5-Methylthioadenosine + H+ + Spermidine  (cytosol)
   KEGG R01920; MetaNetX MNXR95860

7. N-acetyl-g-glutamyl-phosphate reductase, EC 1.2.1.38
   2-acetamido-5-oxopentanoate + NADP+ + phosphate <-> N-acetyl-L-gamma-glutamyl phosphate(3-) + H+ + NADPH  (cytosol)
   Genes: 511691.3.1327_5.peg
   MetaNetX MNXR571

8. L-Glutamate 5-Semialdehyde Dehydratase (Spontaneous)
   L-Glutamate 5-semialdehyde -> 1-Pyrroline-5-carboxylate + H2O + H+  (cytosol)
   Rhea 28237; KEGG R03314; MetaNetX MNXR99897

Genes: 511691.3.1328_19_1.peg, 511691.3.1326_8.peg, 511691.3.1327_5.peg, SMUNN2025_RS07580, 511691.3.1412_21.peg, SMUNN2025_RS02215, WP_002262554.1